Porphyrin metabolism - Alteromonas sp. OM2203
KEGG pathway altz00860
Organism: Alteromonas sp. OM2203 (Prokaryotes > Bacteria > other Gammaproteobacteria > Alteromonas)
Projected from a reference pathway through KEGG orthologs, so not all of it need apply to this organism.
Only part of this genome's gene assignments is listed here.
Class: Metabolism > Metabolism of cofactors and vitamins

## Heme biosynthesis, plants and bacteria, glutamate => heme (module M00121, complete in this genome)
(1) L-Glutamate => L-Glutamyl-tRNA(Glu). tRNA(Glu) + L-Glutamate + ATP <=> L-Glutamyl-tRNA(Glu) + Diphosphate + AMP (R05578, EC 6.1.1.17). Catalysed by glutamyl-tRNA synthetase: gltX (ACM0P2_07065).
(2) L-Glutamyl-tRNA(Glu) => (S)-4-Amino-5-oxopentanoate. L-Glutamyl-tRNA(Glu) + NADPH + H+ <=> (S)-4-Amino-5-oxopentanoate + tRNA(Glu) + NADP+ (R04109, EC 1.2.1.70). Catalysed by glutamyl-tRNA reductase: hemA (ACM0P2_07635).
(3) (S)-4-Amino-5-oxopentanoate => 5-Aminolevulinate. Reaction R02272.
(4) 5-Aminolevulinate => Porphobilinogen. 2 5-Aminolevulinate <=> Porphobilinogen + 2 H2O (R00036, EC 4.2.1.24). Catalysed by porphobilinogen synthase: hemB (ACM0P2_02190).
(5) Porphobilinogen => Hydroxymethylbilane. 4 Porphobilinogen + H2O <=> Hydroxymethylbilane + 4 Ammonia (R00084, EC 2.5.1.61). Catalysed by hydroxymethylbilane synthase: hemC (ACM0P2_00745).
(6) Hydroxymethylbilane => Uroporphyrinogen III. Reaction R03165.
(7) Uroporphyrinogen III => Coproporphyrinogen III. Uroporphyrinogen III <=> Coproporphyrinogen III + 4 CO2 (R03197, EC 4.1.1.37). Catalysed by uroporphyrinogen decarboxylase: hemE (ACM0P2_18360).
(8) Coproporphyrinogen III => Protoporphyrinogen IX. Coproporphyrinogen III + Oxygen <=> Protoporphyrinogen IX + 2 CO2 + 2 H2O (R03220, EC 1.3.3.3). Catalysed by coproporphyrinogen III oxidase: hemF (ACM0P2_00140). Alternatively: Coproporphyrinogen III + 2 S-Adenosyl-L-methionine <=> Protoporphyrinogen IX + 2 CO2 + 2 L-Methionine + 2 5'-Deoxyadenosine (R06895, EC 1.3.98.3). Catalysed by oxygen-independent coproporphyrinogen III oxidase: hemN (ACM0P2_11695).
(9) Protoporphyrinogen IX => Protoporphyrin. Reaction R03222 or R09489 or R12605.
(10) Protoporphyrin => Heme. Protoporphyrin + Fe2+ <=> Heme + 2 H+ (R00310, EC 4.98.1.1). Catalysed by protoporphyrin/coproporphyrin ferrochelatase: hemH (ACM0P2_18295).

## Siroheme biosynthesis, glutamyl-tRNA => siroheme (module M00846, partly present)
(1) L-Glutamyl-tRNA(Glu) => (S)-4-Amino-5-oxopentanoate. Reaction R04109 (hemA), as in step 2 of module M00121.
(2) (S)-4-Amino-5-oxopentanoate => 5-Aminolevulinate. Reaction R02272.
(3) 5-Aminolevulinate => Porphobilinogen. Reaction R00036 (hemB), as in step 4 of module M00121.
(4) Porphobilinogen => Hydroxymethylbilane. Reaction R00084 (hemC), as in step 5 of module M00121.
(5) Hydroxymethylbilane => Uroporphyrinogen III. Reaction R03165.
(6) Uroporphyrinogen III => Precorrin 2. 2 S-Adenosyl-L-methionine + Uroporphyrinogen III <=> 2 S-Adenosyl-L-homocysteine + Precorrin 2 (R03194, EC 2.1.1.107). Catalysed by uroporphyrin-III C-methyltransferase / precorrin-2 dehydrogenase / sirohydrochlorin ferrochelatase: cysG (ACM0P2_02785), cobA (ACM0P2_02975).
(7) Precorrin 2 => Sirohydrochlorin. Precorrin 2 + NAD+ <=> Sirohydrochlorin + NADH + H+ (R03947, EC 1.3.1.76). Catalysed by uroporphyrin-III C-methyltransferase / precorrin-2 dehydrogenase / sirohydrochlorin ferrochelatase: cysG, cobA.
(8) Sirohydrochlorin => Siroheme. Siroheme + 2 H+ <=> Fe2+ + Sirohydrochlorin (R02864, EC 4.99.1.4). Catalysed by uroporphyrin-III C-methyltransferase / precorrin-2 dehydrogenase / sirohydrochlorin ferrochelatase: cysG, cobA.

## Further reactions
- Coproporphyrin III => Fe-coproporphyrin III. Fe-coproporphyrin III + 2 H+ <=> Coproporphyrin III + Fe2+ (R11329, EC 4.99.1.9). Catalysed by protoporphyrin/coproporphyrin ferrochelatase: hemH.
- Uroporphyrinogen I => Coproporphyrinogen I. Uroporphyrinogen I <=> Coproporphyrinogen I + 4 CO2 (R04972, EC 4.1.1.37). Catalysed by uroporphyrinogen decarboxylase: hemE.
- Fe2+ => Fe3+. Oxygen + 4 Fe2+ + 4 H+ <=> 4 Fe3+ + 2 H2O (R00078, EC 1.16.3.1). Catalysed by bacterioferritin: bfr (ACM0P2_10605), bfr (ACM0P2_10610).
- Heme => Heme O. Heme + H2O + trans,trans-Farnesyl diphosphate <=> Heme O + Diphosphate (R07411, EC 2.5.1.141). Catalysed by heme o synthase: cyoE (ACM0P2_19015), cyoE (ACM0P2_19510).

## Modules complete in this genome
- Heme biosynthesis, plants and bacteria, glutamate => heme (M00121)
